AGORA2 Escherichia coli DEC12C: Phenylalanine metabolism
Organism: Escherichia coli DEC12C
34 reactions and 38 genes.

1. 3-hydroxycinnamate hydroxylase, EC 1.14.13.-
   3-hydroxycinnamic acid + H+ + NADH + O2 -> 2,3-dihydroxicinnamic acid + H2O + NAD+  (cytosol)
   Genes: BC87_RS21325

2. 2,3-dihydroxycinnamate 1,2-dioxygenase, EC 1.13.11.16
   2,3-dihydroxicinnamic acid + O2 -> H+ + 2-hydroxy-6-ketononatrienedioate  (cytosol)
   Genes: BC87_RS21320

3. 2-hydroxy-6-ketononotrienedioate hydrolase, EC 3.7.1.14
   H2O + 2-hydroxy-6-ketononatrienedioate -> Fumarate + H+ + 2-Oxopent-4-enoate  (cytosol)
   Genes: BC87_RS21315

4. 2-oxopent-4-enoate hydratase, EC 4.2.1.80
   H2O + 2-Oxopent-4-enoate -> 4-Hydroxy-2-oxopentanoate  (cytosol)
   Genes: BC87_RS21310 or WP_000160720.1

5. 4-hydroxy-2-oxopentanoate aldolase, EC 4.1.3.39
   4-Hydroxy-2-oxopentanoate -> Acetaldehyde + Pyruvate  (cytosol)
   Genes: (WP_001013499.1 or BC87_RS21300) or (WP_001013499.1 or BC87_RS21300)

6. 3-(3-hydroxy-phenyl)propionate hydroxylase, EC 1.14.13.-
   3-(3-hydroxy-phenyl)propionate + H+ + NADH + O2 -> 3-(2,3-Dihydroxyphenyl)propanoate + H2O + NAD+  (cytosol)
   Genes: BC87_RS21325

7. 2,3-dihydroxypheylpropionate 1,2-dioxygenase, EC 1.13.11.16
   3-(2,3-Dihydroxyphenyl)propanoate + O2 -> H+ + 2-Hydroxy-6-oxonona-2,4-diene-1,9-dioate  (cytosol)
   Genes: BC87_RS21320

8. 2-hydroxy-6-ketonona-2,4-dienedioic acid hydrolase, EC 3.7.1.-
   H2O + 2-Hydroxy-6-oxonona-2,4-diene-1,9-dioate -> H+ + 2-Oxopent-4-enoate + Succinate  (cytosol)
   Genes: BC87_RS21315

9. Cinnamate dioxygenase, EC 1.14.12.19, 1.14.12.-
   trans-Cinnamate + H+ + NADH + O2 -> cis-3-(3-carboxyethenyl)-3,5-cyclohexadiene-1,2-diol + NAD+  (cytosol)
   Genes: BC87_RS09695 or BC87_RS09690

10. 2,3-dihydroxycinnamate dehydrogenase, EC 1.3.1.87
   cis-3-(3-carboxyethenyl)-3,5-cyclohexadiene-1,2-diol + NAD+ -> 2,3-dihydroxicinnamic acid + H+ + NADH  (cytosol)
   Genes: BC87_RS09680

11. 3-deoxy-D-arabino-heptulosonate 7-phosphate synthetase, EC 4.1.2.15
   D-Erythrose 4-phosphate + H2O + Phosphoenolpyruvate -> 2-Dehydro-3-deoxy-D-arabino-heptonate 7-phosphate + phosphate  (cytosol)
   Genes: (BC87_RS19305 or BC87_RS09005) and unknown genes

12. 3-dehydroquinate synthase, EC 4.2.3.4
   2-Dehydro-3-deoxy-D-arabino-heptonate 7-phosphate -> 3-Dehydroquinate + phosphate  (cytosol)
   Genes: BC87_RS05100 or WP_000439850.1

13. 3-dehydroquinate dehydratase, irreversible, EC 4.2.1.10
   3-Dehydroquinate -> 3-Dehydroshikimate + H2O  (cytosol)
   Genes: BC87_RS14480

14. shikimate dehydrogenase, EC 1.1.1.25
   3-Dehydroshikimate + H+ + NADPH <-> NADP+ + Shikimate  (cytosol)
   Genes: BC87_RS05555 or BC87_RS14485 or WP_000451238.1 or WP_000383460.1

15. shikimate:NAD+ 3-oxidoreductase
   NAD+ + Shikimate <-> 3-Dehydroshikimate + H+ + NADH  (cytosol)
   Genes: WP_000383460.1

16. shikimate kinase, EC 2.7.1.71
   ATP + Shikimate -> ADP + H+ + Shikimate 5-phosphate  (cytosol)
   Genes: 868193.3.4586_1.peg

17. 3-phosphoshikimate 1-carboxyvinyltransferase, EC 2.5.1.19
   Phosphoenolpyruvate + Shikimate 5-phosphate <-> 5-O-(1-Carboxyvinyl)-3-phosphoshikimate + phosphate  (cytosol)
   Genes: 868193.3.1541_6.peg

18. chorismate synthase, EC 4.2.3.5
   5-O-(1-Carboxyvinyl)-3-phosphoshikimate -> chorismate + phosphate  (cytosol)
   Genes: 868193.3.3329_9.peg

19. chorismate mutase, EC 5.4.99.5
   chorismate -> Prephenate  (cytosol)
   Genes: 868193.3.1012_10.peg or 868193.3.3718_10_13.peg or 868193.3.3719_10_23.peg

20. L-arogenate aminotransferase
   L-Arogenate + 2-Oxoglutarate <-> L-glutamate + Prephenate  (cytosol)
   Genes: BC87_RS06630 or WP_001297164.1

21. Phenylalanine Transaminase, EC 2.6.1.1, 2.6.1.42, 2.6.1.5, 2.6.1.57, 2.6.1.58, 2.6.1.9
   2-Oxoglutarate + L-phenylalanine <-> L-glutamate + keto-phenylpyruvate  (cytosol)
   Genes: 868193.3.1563_21.peg or 868193.3.2151_21.peg or 868193.3.2946_20.peg or 868193.3.5315_16.peg

22. Phenylpyruvate:Oxygen Oxidoreductase (Hydroxylating, Decarboxylating), EC 1.13.11.27
   O2 + keto-phenylpyruvate -> 2-Hydroxyphenylacetate + CO2  (cytosol)
   Genes: BC87_RS00810 or BC87_RS00810

23. L-arogenate:2-oxoglutarate aminotransferase, EC 2.6.1.57
   L-Arogenate + Oxaloacetate <-> L-aspartate + Prephenate  (cytosol)
   Genes: 868193.3.1563_21.peg or 868193.3.2151_21.peg or 868193.3.2946_20.peg or 868193.3.5315_16.peg

24. prephenate dehydratase, EC 4.2.1.51
   H+ + Prephenate -> CO2 + H2O + keto-phenylpyruvate  (cytosol)
   Genes: 868193.3.3718_10_13.peg

25. L-quinate:NADP+ 3-oxidoreductase
   NADP+ + Quinate <-> 3-Dehydroquinate + H+ + NADPH  (cytosol)
   Genes: WP_000383460.1

26. Quinate:NAD+ 5-oxidoreductase
   NAD+ + Quinate <-> 3-Dehydroquinate + H+ + NADH  (cytosol)
   Genes: WP_000383460.1

27. Melilotate 3-monooxygenase, EC 1.14.13.4
   H+ + Melilotate + NADH + O2 -> 3-(2,3-Dihydroxyphenyl)propanoate + H2O + NAD+  (cytosol)
   Genes: BC87_RS21325

28. L-Phenylalanine Carboxy-Lyase, EC 4.1.1.28, 4.1.1.53
   H+ + L-phenylalanine -> CO2 + 2-phenylethanamine  (cytosol)
   Genes: BC87_RS02115 or WP_001005579.1

29. Phenylpropanoate Dioxygenase, EC 1.14.12.19
   H+ + NADH + O2 + Phenylpropanoate -> cis-3-(3-carboxyethyl)-3,5-cyclohexadiene-1,2-diol + NAD+  (cytosol)
   Genes: BC87_RS09695 or BC87_RS09690 or (BC87_RS09685 and BC87_RS09675)

30. 2,3-dihydroxyphenylpropionate dehydrogenase, EC 1.3.1.87
   cis-3-(3-carboxyethyl)-3,5-cyclohexadiene-1,2-diol + NAD+ -> 3-(2,3-Dihydroxyphenyl)propanoate + H+ + NADH  (cytosol)
   Genes: BC87_RS09680

31. Phenylacetaldehyde:NAD+ Oxidoreductase Phenylalanine Metabolism Styrene Degradation, EC 1.2.1.5
   H2O + NAD+ + phenylacetaldehyde -> 2 H+ + NADH + phenylacetate  (cytosol)
   Genes: BC87_RS15995

32. Phenylacetate Coenzyme A Ligase, EC 6.2.1.30
   ATP + CoA + phenylacetate -> AMP + phenylacetyl-CoA(4-) + Diphosphate  (cytosol)
   Genes: BC87_RS15940

33. predicted multicomponent oxygenase/reductase subunit for phenylacetic acid degradation, EC 1.14.13.149
   H2O + O2 + phenylacetyl-CoA(4-) -> cis-dihydrodiol derivative of phenylacetyl-CoA  (cytosol)

34. Beta-ketoadipyl-CoA thiolase, EC 2.3.1.16
   CoA + cis-dihydrodiol derivative of phenylacetyl-CoA + H2O -> Acetyl-CoA + 3-hydroxyadipyl-CoA  (cytosol)